Cardiolipin Biosynthesis CL(i-13:0/a-25:0/a-25:0/a-25:0) (SMP0056654, PW057572)

Organism: Homo sapiens
Category: Metabolite Pathway / Disease

Reactions:
1. NADH + Dihydroxyacetone phosphate + Hydrogen Ion => NAD + Glycerol 3-phosphate; catalyst: Glycerol-3-phosphate dehydrogenase [NAD(+)], cytoplasmic (GPD1)
2. Isotridecanoyl-CoA + Glycerol 3-phosphate => Coenzyme A + LPA(i-13:0/0:0); catalyst: Glycerol-3-phosphate acyltransferase 1, mitochondrial (GPAM)
3. LPA(i-13:0/0:0) + Anteisopentacosanoyl-CoA => Coenzyme A + PA(i-13:0/a-25:0); catalyst: 1-acyl-sn-glycerol-3-phosphate acyltransferase epsilon (AGPAT5)
4. Cytidine triphosphate + PA(i-13:0/a-25:0) => CDP-DG(i-13:0/a-25:0) + Pyrophosphate; catalyst: Phosphatidate cytidylyltransferase 2 (CDS2); EC 2.7.7.41
5. CDP-DG(i-13:0/a-25:0) + Glycerol 3-phosphate => Cytidine monophosphate + PGP(i-13:0/a-25:0); catalyst: CDP-diacylglycerol--glycerol-3-phosphate 3-phosphatidyltransferase, mitochondrial (PGS1); EC 2.7.8.5
6. Water + PGP(i-13:0/a-25:0) => PG(i-13:0/a-25:0) + Phosphate; catalyst: Phosphatidylglycerophosphatase and protein-tyrosine phosphatase 1 (PTPMT1)
7. PG(i-13:0/a-25:0) + CDP-DG(a-25:0/a-25:0) => Cytidine monophosphate + CL(i-13:0/a-25:0/a-25:0/a-25:0); catalyst: Cardiolipin synthase (CRLS1)

Linked pathways:
Glycolysis via Dihydroxyacetone phosphate

Proteins:
Phosphatidate cytidylyltransferase 2 (CDS2, O95674); Cardiolipin synthase (CRLS1, Q9UJA2); CDP-diacylglycerol--glycerol-3-phosphate 3-phosphatidyltransferase, mitochondrial (PGS1, Q32NB8); Glycerol-3-phosphate acyltransferase 1, mitochondrial (GPAM, Q9HCL2); Glycerol-3-phosphate dehydrogenase [NAD(+)], cytoplasmic (GPD1, P21695); Phosphatidylglycerophosphatase and protein-tyrosine phosphatase 1 (PTPMT1, Q8WUK0); 1-acyl-sn-glycerol-3-phosphate acyltransferase epsilon (AGPAT5, Q9NUQ2)

Metabolites:
Anteisopentacosanoyl-CoA; CDP-DG(a-25:0/a-25:0); CDP-DG(i-13:0/a-25:0); CL(i-13:0/a-25:0/a-25:0/a-25:0); Coenzyme A; Cytidine monophosphate; Cytidine triphosphate; Dihydroxyacetone phosphate; Glycerol 3-phosphate; Hydrogen Ion; Isotridecanoyl-CoA; LPA(i-13:0/0:0); NAD; NADH; PA(i-13:0/a-25:0); PG(i-13:0/a-25:0); PGP(i-13:0/a-25:0); Phosphate; Pyrophosphate; Water

Description:
Cardiolipin (CL) is an important component of the inner mitochondrial membrane where it constitutes about 20% of the total lipid composition. It is essential for the optimal function of numerous enzymes that are involved in mitochondrial energy metabolism. (Wikipedia) Cardiolipin biosynthesis occurs mainly in the mitochondria, but there also exists an alternative synthesis route for CDP-diacylglycerol that takes place in the endoplasmic reticulum. This second route may supplement this pathway. All membrane-localized enzymes are coloured dark green in the image. First, dihydroxyacetone phosphate (or glycerone phosphate) from glycolysis is used by the cytosolic enzyme glycerol-3-phosphate dehydrogenase [NAD(+)] to synthesize sn-glycerol 3-phosphate. Second, the mitochondrial outer membrane enzyme glycerol-3-phosphate acyltransferase esterifies an acyl-group to the sn-1 position of sn-glycerol 3-phosphate to form 1-acyl-sn-glycerol 3-phosphate (lysophosphatidic acid or LPA). Third, the enzyme 1-acyl-sn-glycerol-3-phosphate acyltransferase converts LPA into phosphatidic acid (PA or 1,2-diacyl-sn-glycerol 3-phosphate) by esterifying an acyl-group to the sn-2 position of the glycerol backbone. PA is then transferred to the inner mitochondrial membrane to continue cardiolipin synthesis. Fourth, magnesium-dependent phosphatidate cytidylyltransferase catalyzes the conversion of PA into CDP-diacylglycerol. Fifth, CDP-diacylglycerol--glycerol-3-phosphate 3-phosphatidyltransferase synthesizes phosphatidylglycerophosphate (PGP). Sixth, phosphatidylglycerophosphatase and protein-tyrosine phosphatase dephosphorylates PGP to form phosphatidylglycerol (PG). Last, cardiolipin synthase catalyzes the synthesis of cardiolipin by transferring a phosphatidyl group from a second CDP-diacylglycerol to PG. It requires a divalent metal cation cofactor. Newly synthesized cardiolipins undergo remodeling, a process carried out by the enzyme tafazzin. A mutated tafazzin gene disrupts this post-synthetic remodeling and causes Barth syndrome (BTHS), an X-linked human disease (PMID: 16973164). BTHS patients seem to lack acyl specificity and consequently, many potential cardiolipin species can exist (PMID: 16226238).

References:
PMID 16678169, PMID 21173190, PMID 22409430, PMID 18238778, PMID 16460752, PMID 24549054, PMID 7772607, PMID 14702039, PMID 17974005